# Novobiocin biosynthesis - Thermotoga petrophila RKU-1
KEGG pathway tpt00401
Organism: Thermotoga petrophila RKU-1 (Prokaryotes > Bacteria > Thermotogota > Thermotoga)
Derived from the reference map by orthology, which does not show that the pathway is active here.
Class: Metabolism > Biosynthesis of other secondary metabolites

## Reactions
  L-Tyrosine <=> 3-(4-Hydroxyphenyl)pyruvate. L-Tyrosine + 2-Oxoglutarate <=> 3-(4-Hydroxyphenyl)pyruvate + L-Glutamate (R00734, EC 2.6.1.1, 2.6.1.9). Catalysed by aspartate aminotransferase: Tpet_0994, Tpet_1516; histidinol-phosphate aminotransferase: Tpet_1710.
  Prephenate => 3-(4-Hydroxyphenyl)pyruvate. Prephenate + NAD+ <=> 3-(4-Hydroxyphenyl)pyruvate + CO2 + NADH + H+ (R01728, EC 1.3.1.12). Catalysed by prephenate dehydrogenase: Tpet_0576.
